A KEGG organism pathway
Organism: Prochlorococcus marinus subsp. marinus CCMP1375 (Prokaryotes > Bacteria > Cyanobacteriota > Prochlorococcus)
Projected from a reference pathway through KEGG orthologs, so not all of it need apply to this organism.

Reaction sequence 1
1. IMP => Xanthosine 5'-phosphate. IMP + NAD+ + H2O <=> Xanthosine 5'-phosphate + NADH + H+ (R01130, EC 1.1.1.205). Catalysed by IMP dehydrogenase: guaB (Pro_1138).
2. Xanthosine 5'-phosphate => GMP. ATP + Xanthosine 5'-phosphate + Ammonia <=> AMP + Diphosphate + GMP (R01230, EC 6.3.5.2). Catalysed by GMP synthase (glutamine-hydrolysing): guaA (Pro_0038). Alternatively: ATP + Xanthosine 5'-phosphate + L-Glutamine + H2O <=> AMP + Diphosphate + GMP + L-Glutamate (R01231, EC 6.3.5.2). Catalysed by GMP synthase (glutamine-hydrolysing): guaA.
3. GMP <=> GDP. ATP + GMP <=> ADP + GDP (R00332, EC 2.7.4.8). Catalysed by guanylate kinase: gmk (Pro_0465).
4. GDP <=> GTP. ATP + GDP <=> ADP + GTP (R00330, EC 2.7.4.6). Catalysed by nucleoside-diphosphate kinase: ndk (Pro_0050).

Reaction sequence 2
1. UMP <=> UDP. ATP + UMP <=> ADP + UDP (R00158, EC 2.7.4.22). Catalysed by uridylate kinase: pyrH (Pro_0522).
2. UDP <=> UTP. ATP + UDP <=> ADP + UTP (R00156, EC 2.7.4.6). Catalysed by nucleoside-diphosphate kinase: ndk.
3. UTP => CTP. ATP + UTP + Ammonia <=> ADP + Orthophosphate + CTP (R00571, EC 6.3.4.2). Catalysed by CTP synthase: pyrG (Pro_1853). Alternatively: ATP + UTP + L-Glutamine + H2O <=> ADP + Orthophosphate + CTP + L-Glutamate (R00573, EC 6.3.4.2). Catalysed by CTP synthase: pyrG.
4. CTP <=> CDP. ATP + CDP <=> ADP + CTP (R00570, EC 2.7.4.6). Catalysed by nucleoside-diphosphate kinase: ndk.

Reaction sequence 3
1. IMP => N6-(1,2-Dicarboxyethyl)-AMP. GTP + IMP + L-Aspartate <=> GDP + Orthophosphate + N6-(1,2-Dicarboxyethyl)-AMP (R01135, EC 6.3.4.4). Catalysed by adenylosuccinate synthase: purA (Pro_0506).
2. N6-(1,2-Dicarboxyethyl)-AMP => AMP. N6-(1,2-Dicarboxyethyl)-AMP <=> Fumarate + AMP (R01083, EC 4.3.2.2). Catalysed by adenylosuccinate lyase: purB (Pro_1619).
3. AMP <=> ADP. ATP + AMP <=> 2 ADP (R00127, EC 2.7.4.3). Catalysed by adenylate kinase: adk (Pro_1693).
4. ADP <=> ATP. ATP + NDP <=> ADP + Nucleoside triphosphate (R00331, EC 2.7.4.6). Catalysed by nucleoside-diphosphate kinase: ndk.

Reaction sequence 4 (genes listed for only part of it)
1. ADP => dADP. Reaction R02017. No gene is listed for this step.
2. dADP <=> dATP. ATP + dADP <=> ADP + dATP (R01137, EC 2.7.4.6). Catalysed by nucleoside-diphosphate kinase: ndk.
3. New starting compound: GDP => dGDP. Reaction R02019. No gene is listed for this step.
4. dGDP <=> dGTP. ATP + dGDP <=> ADP + dGTP (R01857, EC 2.7.4.6). Catalysed by nucleoside-diphosphate kinase: ndk.
5. New starting compound: CDP => dCDP. Reaction R02024. No gene is listed for this step.
6. dCDP <=> dCTP. ATP + dCDP <=> ADP + dCTP (R02326, EC 2.7.4.6). Catalysed by nucleoside-diphosphate kinase: ndk.
7. New starting compound: UDP <=> dUDP. Reaction R02018. No gene is listed for this step.
8. dUDP <=> dUTP. ATP + dUDP <=> ADP + dUTP (R02331, EC 2.7.4.6). Catalysed by nucleoside-diphosphate kinase: ndk.

Reaction sequence 5 (genes listed for only part of it)
1. UDP <=> dUDP. Reaction R02018. No gene is listed for this step.
2. dUDP <=> dUTP. Reaction R02331 (ndk), as in step 8 of reaction sequence 4.
3. dUTP => dUMP. Reaction R02100. No gene is listed for this step.
4. dUMP => dTMP. 5,10-Methylenetetrahydrofolate + dUMP + NADPH + H+ <=> Tetrahydrofolate + dTMP + NADP+ (R06613, EC 2.1.1.148). Catalysed by thymidylate synthase (FAD): THY1 (Pro_0273).
5. dTMP => dTDP. ATP + dTMP <=> ADP + dTDP (R02094, EC 2.7.4.9). Catalysed by dTMP kinase: tmk (Pro_0152).
6. dTDP <=> dTTP. ATP + dTDP <=> ADP + dTTP (R02093, EC 2.7.4.6). Catalysed by nucleoside-diphosphate kinase: ndk.

Reaction sequence 6 (genes listed for only part of it)
1. AMP => IMP. Reaction R00181. No gene is listed for this step.
2. IMP => Inosine. IMP + H2O <=> Inosine + Orthophosphate (R01126, EC 3.1.3.5). Catalysed by 5'/3'-nucleotidase: surE (Pro_1345).
3. From the substrate of step 1: AMP => Adenosine. AMP + H2O <=> Adenosine + Orthophosphate (R00183, EC 3.1.3.5). Catalysed by 5'/3'-nucleotidase: surE.
4. Adenosine => Inosine. Adenosine + H2O <=> Inosine + Ammonia (R01560, EC 3.5.4.4). Catalysed by purine-nucleoside/S-methyl-5'-thioadenosine phosphorylase / adenosine deaminase: Pro_0528.
5. Inosine <=> Hypoxanthine. Inosine + Orthophosphate <=> Hypoxanthine + alpha-D-Ribose 1-phosphate (R01863, EC 2.4.2.1). Catalysed by purine-nucleoside/S-methyl-5'-thioadenosine phosphorylase / adenosine deaminase: Pro_0528.
6. Hypoxanthine => Xanthine. Reaction R01768 or R01769. No gene is listed for this step.
7. Xanthine => Urate. Reaction R02103 or R02107. No gene is listed for this step.

Reaction sequence 7 (genes listed for only part of it)
1. GMP => Guanosine. GMP + H2O <=> Guanosine + Orthophosphate (R01227, EC 3.1.3.5). Catalysed by 5'/3'-nucleotidase: surE.
2. Guanosine <=> Guanine. Guanosine + Orthophosphate <=> Guanine + alpha-D-Ribose 1-phosphate (R02147, EC 2.4.2.1). Catalysed by purine-nucleoside/S-methyl-5'-thioadenosine phosphorylase / adenosine deaminase: Pro_0528.
3. Guanine => Xanthine. Reaction R01676. No gene is listed for this step.
4. Xanthine => Urate. Reaction R02103 or R02107. No gene is listed for this step.

Further reactions
Adenine <=> AMP. AMP + Diphosphate <=> Adenine + 5-Phospho-alpha-D-ribose 1-diphosphate (R00190, EC 2.4.2.7). Catalysed by adenine phosphoribosyltransferase: apt (Pro_1445).
dGMP => Deoxyguanosine. dGMP + H2O <=> Deoxyguanosine + Orthophosphate (R01968, EC 3.1.3.5). Catalysed by 5'/3'-nucleotidase: surE.
dGMP <=> dGDP. ATP + dGMP <=> ADP + dGDP (R02090, EC 2.7.4.8). Catalysed by guanylate kinase: gmk.
Cytosine => Uracil. Cytosine + H2O <=> Uracil + Ammonia (R00974, EC 3.5.4.1). Catalysed by cytosine/creatinine deaminase: ssnA (Pro_1378).
Uracil => UMP. UMP + Diphosphate <=> Uracil + 5-Phospho-alpha-D-ribose 1-diphosphate (R00966, EC 2.4.2.9). Catalysed by uracil phosphoribosyltransferase: upp (Pro_0849); pyrimidine operon attenuation protein / uracil phosphoribosyltransferase: pyrR (Pro_1586).
UMP => Uridine. UMP + H2O <=> Uridine + Orthophosphate (R00963, EC 3.1.3.5). Catalysed by 5'/3'-nucleotidase: surE.
CMP => Cytidine. CMP + H2O <=> Cytidine + Orthophosphate (R00511, EC 3.1.3.5). Catalysed by 5'/3'-nucleotidase: surE.
CMP <=> CDP. ATP + CMP <=> ADP + CDP (R00512, EC 2.7.4.25). Catalysed by pantoate ligase / CMP/dCMP kinase: cmk (Pro_1746).
dUMP => dUDP. ATP + dUMP <=> ADP + dUDP (R02098, EC 2.7.4.9). Catalysed by dTMP kinase: tmk.
dUMP => Deoxyuridine. dUMP + H2O <=> Deoxyuridine + Orthophosphate (R02102, EC 3.1.3.5). Catalysed by 5'/3'-nucleotidase: surE.
dCMP => Deoxycytidine. dCMP + H2O <=> Deoxycytidine + Orthophosphate (R01664, EC 3.1.3.5). Catalysed by 5'/3'-nucleotidase: surE.
dCMP <=> dCDP. ATP + dCMP <=> ADP + dCDP (R01665, EC 2.7.4.25). Catalysed by pantoate ligase / CMP/dCMP kinase: cmk.
dCTP => dUTP. dCTP + H2O <=> dUTP + Ammonia (R02325, EC 3.5.4.13). Catalysed by dCTP deaminase: dcd (Pro_0274).
dTMP => Thymidine. dTMP + H2O <=> Thymidine + Orthophosphate (R01569, EC 3.1.3.5). Catalysed by 5'/3'-nucleotidase: surE.
dTTP => dTMP. dTTP + H2O <=> dTMP + Diphosphate (R11323, EC 3.6.1.-). Catalysed by nucleoside triphosphate pyrophosphatase: maf (Pro_1257).
Adenosine <=> Adenine. Adenosine + Orthophosphate <=> Adenine + alpha-D-Ribose 1-phosphate (R01561, EC 2.4.2.1). Catalysed by purine-nucleoside/S-methyl-5'-thioadenosine phosphorylase / adenosine deaminase: Pro_0528.
Xanthosine 5'-phosphate => Xanthosine. Xanthosine 5'-phosphate + H2O <=> Xanthosine + Orthophosphate (R02719, EC 3.1.3.5). Catalysed by 5'/3'-nucleotidase: surE.
ATP => dATP. dATP + Thioredoxin disulfide + H2O <=> ATP + Thioredoxin (R02014, EC 1.17.4.2). Catalysed by ribonucleotide reductase, class II: Pro_0815.
GTP => dGTP. dGTP + Thioredoxin disulfide + H2O <=> GTP + Thioredoxin (R02020, EC 1.17.4.2). Catalysed by ribonucleotide reductase, class II: Pro_0815.
UTP => UMP. UTP + H2O <=> UMP + Diphosphate (R00662, EC 3.6.1.-). Catalysed by nucleoside triphosphate pyrophosphatase: maf.
UTP => dUTP. dUTP + Thioredoxin disulfide + H2O <=> UTP + Thioredoxin (R02023, EC 1.17.4.2). Catalysed by ribonucleotide reductase, class II: Pro_0815.
CTP => CMP. CTP + H2O <=> CMP + Diphosphate (R00515, EC 3.6.1.-). Catalysed by nucleoside triphosphate pyrophosphatase: maf.
CTP => dCTP. dCTP + Thioredoxin disulfide + H2O <=> CTP + Thioredoxin (R02022, EC 1.17.4.2). Catalysed by ribonucleotide reductase, class II: Pro_0815.
XTP => Xanthosine 5'-phosphate. XTP + H2O <=> Xanthosine 5'-phosphate + Diphosphate (R02720, EC 3.6.1.66). Catalysed by XTP/dITP diphosphohydrolase: Pro_0311.
dIDP <=> dITP. ATP + dIDP <=> ADP + dITP (R03530, EC 2.7.4.6). Catalysed by nucleoside-diphosphate kinase: ndk.
dITP => 2'-Deoxyinosine 5'-phosphate. dITP + H2O <=> 2'-Deoxyinosine 5'-phosphate + Diphosphate (R03531, EC 3.6.1.66). Catalysed by XTP/dITP diphosphohydrolase: Pro_0311.
2'-Deoxyinosine 5'-phosphate => Deoxyinosine. 2'-Deoxyinosine 5'-phosphate + H2O <=> Deoxyinosine + Orthophosphate (R12958, EC 3.1.3.5). Catalysed by 5'/3'-nucleotidase: surE.
IDP <=> ITP. ATP + IDP <=> ADP + ITP (R00722, EC 2.7.4.6). Catalysed by nucleoside-diphosphate kinase: ndk.
dAMP <=> dADP. ATP + dAMP <=> ADP + dADP (R01547, EC 2.7.4.3). Catalysed by adenylate kinase: adk.
dAMP => Deoxyadenosine. dAMP + H2O <=> Deoxyadenosine + Orthophosphate (R02088, EC 3.1.3.5). Catalysed by 5'/3'-nucleotidase: surE.

Name of this pathway: Nucleotide metabolism - Prochlorococcus marinus subsp. marinus CCMP1375
KEGG pathway pma01232
Class: Pathway map

Modules complete in this genome
Adenine ribonucleotide biosynthesis, IMP => ADP,ATP (M00049)
Guanine ribonucleotide biosynthesis, IMP => GDP,GTP (M00050)
Pyrimidine ribonucleotide biosynthesis, UMP => UDP/UTP,CDP/CTP (M00052)
